Alkaliphilus_0 (cgj-tang/MAMBO_MCMC_run): Pyruvate metabolism
Organism: Alkaliphilus metalliredigens QYMF
9 reactions and 26 genes.
The model file names no subsystems; reactions are grouped by the subsystem or pathway that their identifiers have in BiGG, VMH, KEGG or MetaCyc, so a group may be only a fragment of its pathway.

reaction | equation | compartment | EC | gene rule | PMID
rxn00146_c0: Lactate ferricytochrome c 2 oxidoreductase | 2 Cytochrome c3+ + D-Lactate ⇌ Pyruvate + 2 H+ + 2 Cytochrome c2+ | cytosol_0 | 1.1.2.4 | fig|293826.6.peg.800 | -
rxn00145_c0: (S)-Lactate:ferricytochrome-c 2-oxidoreductase | 2 Cytochrome c3+ + L-Lactate ⇌ Pyruvate + 2 H+ + 2 Cytochrome c2+ | cytosol_0 | 1.1.2.3 | fig|293826.6.peg.1747 | -
rxn00151_c0: ATP pyruvate phosphate phosphotransferase | ATP + Phosphate + Pyruvate ⇌ PPi + AMP + Phosphoenolpyruvate + 2 H+ | cytosol_0 | 2.7.9.1 | (fig|293826.6.peg.3102) or (fig|293826.6.peg.3106) or (fig|293826.6.peg.3115) | -
rxn00157_c0: Acetyl-CoA:formate C-acetyltransferase | Acetyl-CoA + Formate ⇌ CoA + Pyruvate | cytosol_0 | 2.3.1.54 | ((fig|293826.6.peg.3950) or (fig|293826.6.peg.614) or (fig|293826.6.peg.2067) or (fig|293826.6.peg.530) or (fig|293826.6.peg.2302)) or ((fig|293826.6.peg.613) or (fig|293826.6.peg.2068) or (fig|293826.6.peg.2301) or (fig|293826.6.peg.3949) or (fig|293826.6.peg.531)) | -
rxn00162_c0: oxaloacetate carboxy lyase pyruvate forming | Oxaloacetate + H+ → CO2 + Pyruvate | cytosol_0 | 1.1.1.38, 1.1.1.40, 4.1.1.112 | (fig|293826.6.peg.3317) or ((fig|293826.6.peg.4670) or (fig|293826.6.peg.3314)) or ((fig|293826.6.peg.4669) or (fig|293826.6.peg.3313)) | -
rxn00230_c0: diphosphate acetate phosphotransferase | PPi + Acetate ⇌ Phosphate + Acetylphosphate | cytosol_0 | 2.7.2.12 | fig|293826.6.peg.4741 | -
rxn00161_c0: (S)-Malate:NADP+ oxidoreductase(oxaloacetate-decarboxylating) | NADP + L-Malate → NADPH + CO2 + Pyruvate | cytosol_0 | 1.1.1.40 | (fig|293826.6.peg.3065) or (fig|293826.6.peg.3326) or (fig|293826.6.peg.1354) | -
rxn00542_c0: S lactate acetaldehyde lyase formate forming | L-Lactate ⇌ Formate + Acetaldehyde | cytosol_0 | 4.1.2.36 | fig|293826.6.peg.2995 | -
rxn01834_c0: S Lactoylglutathione methylglyoxal lyase isomerizing | (R)-S-Lactoylglutathione ⇌ GSH + 2-Oxopropanal | cytosol_0 | 4.4.1.5 | fig|293826.6.peg.4833 | -

Genes: fig|293826.6.peg.800, fig|293826.6.peg.3317, fig|293826.6.peg.4670, fig|293826.6.peg.3314, fig|293826.6.peg.4669, fig|293826.6.peg.3313, fig|293826.6.peg.1747, fig|293826.6.peg.3102, fig|293826.6.peg.3106, fig|293826.6.peg.3115, fig|293826.6.peg.4741, fig|293826.6.peg.3065, fig|293826.6.peg.3326, fig|293826.6.peg.1354, fig|293826.6.peg.2995, fig|293826.6.peg.3950, fig|293826.6.peg.614, fig|293826.6.peg.2067, fig|293826.6.peg.530, fig|293826.6.peg.2302, fig|293826.6.peg.613, fig|293826.6.peg.2068, fig|293826.6.peg.2301, fig|293826.6.peg.3949, fig|293826.6.peg.531, fig|293826.6.peg.4833